Pathway: Metabolic pathways - Metabacillus hrfriensis (part 5 of 5)
KEGG pathway mhrf01100
Organism: Metabacillus hrfriensis (Prokaryotes > Bacteria > Bacilli > Metabacillus)
Derived from the reference map by orthology, which does not show that the pathway is active here.
Only part of this genome's gene assignments is listed here.

Further reactions:
UMP <=> Uridine. ITP + Uridine <=> IDP + UMP (R00970). Catalysed by uridine kinase: udk.
UMP <=> Uridine. dGTP + Uridine <=> dGDP + UMP (R01880). Catalysed by uridine kinase: udk.
UMP <=> Uridine. dTTP + Uridine <=> dTDP + UMP (R02097). Catalysed by uridine kinase: udk.
UMP <=> Uridine. dCTP + Uridine <=> dCDP + UMP (R02327). Catalysed by uridine kinase: udk.
UMP <=> Uridine. dUTP + Uridine <=> dUDP + UMP (R02332). Catalysed by uridine kinase: udk.
Thiamin diphosphate <=> Thiamin monophosphate. Thiamin diphosphate + H2O <=> Thiamin monophosphate + Orthophosphate (R00615, EC 3.6.1.-). Catalysed by ribosome biogenesis GTPase / thiamine phosphate phosphatase: rsgA.
Thiamin diphosphate <=> Thiamin triphosphate. Thiamin diphosphate + ADP <=> Thiamin triphosphate + AMP (R11319, EC 2.7.4.3). Catalysed by adenylate kinase: QLQ22_00850.
myo-Inositol <=> 2,4,6/3,5-Pentahydroxycyclohexanone. myo-Inositol + NAD+ <=> 2,4,6/3,5-Pentahydroxycyclohexanone + NADH + H+ (R01183, EC 1.1.1.18). Catalysed by myo-inositol 2-dehydrogenase / D-chiro-inositol 1-dehydrogenase: QLQ22_07760.
Links Menaquinol and Menaquinone. 2 Menaquinol + Oxygen + n H+ <=> 2 Menaquinone + 2 H2O + n H+ (R09492, EC 7.1.1.5). Catalysed by cytochrome aa3-600 menaquinol oxidase subunit II: qoxA (QLQ22_24460); cytochrome aa3-600 menaquinol oxidase subunit III: qoxC (QLQ22_24450); cytochrome aa3-600 menaquinol oxidase subunit IV: qoxD (QLQ22_24445).
Menaquinone <=> Menaquinol. Menaquinone + H+ + NADH <=> Menaquinol + NAD+ (R02964, EC 1.6.5.2). Catalysed by NAD(P)H dehydrogenase (quinone): wrbA (QLQ22_14220).
L-Homocysteine <=> L-Methionine. S-Methyl-L-methionine + L-Homocysteine <=> 2 L-Methionine (R11063, EC 2.1.1.10). Catalysed by homocysteine S-methyltransferase: mmuM (QLQ22_24710).
UDP-N-acetylmuramoyl-L-alanyl-gamma-D-glutamyl-meso-2,6-diaminopimelate <=> UDP-N-acetylmuramoyl-L-alanyl-D-glutamyl-6-carboxy-L-lysyl-D-alanyl-D-alanine. ATP + UDP-N-acetylmuramoyl-L-alanyl-gamma-D-glutamyl-meso-2,6-diaminopimelate + D-Alanyl-D-alanine <=> ADP + Orthophosphate + UDP-N-acetylmuramoyl-L-alanyl-D-glutamyl-6-carboxy-L-lysyl-D-alanyl-D-alanine (R04617, EC 6.3.2.10). Catalysed by UDP-N-acetylmuramoyl-tripeptide--D-alanyl-D-alanine ligase: murF (QLQ22_01295).
UDP-N-acetylmuramoyl-L-alanyl-D-glutamyl-6-carboxy-L-lysyl-D-alanyl-D-alanine <=> Undecaprenyl-diphospho-N-acetylmuramoyl-L-alanyl-D-glutamyl-meso-2,6-diaminopimeloyl-D-alanyl-D-alanine. UDP-N-acetylmuramoyl-L-alanyl-D-glutamyl-6-carboxy-L-lysyl-D-alanyl-D-alanine + di-trans,poly-cis-Undecaprenyl phosphate <=> UMP + Undecaprenyl-diphospho-N-acetylmuramoyl-L-alanyl-D-glutamyl-meso-2,6-diaminopimeloyl-D-alanyl-D-alanine (R05630, EC 2.7.8.13). Catalysed by phospho-N-acetylmuramoyl-pentapeptide-transferase: mraY (QLQ22_08515), mraY (QLQ22_10500).
Sucrose <=> D-Glucose + D-Fructose. Sucrose + H2O <=> D-Fructose + D-Glucose (R00801, EC 3.2.1.20). Catalysed by alpha-glucosidase: QLQ22_21070.
D-Glucose <=> Sucrose. D-Glucose + Levan <=> Sucrose + Levan (R05140, EC 2.4.1.10). Catalysed by levansucrase: QLQ22_01645.
D-Glucuronolactone <=> D-Glucarate. D-Glucuronolactone + NAD+ + 2 H2O <=> D-Glucarate + NADH + H+ (R02957, EC 1.2.1.3). Catalysed by aldehyde dehydrogenase (NAD+): QLQ22_01205.
Indole-3-acetaldehyde <=> Indole-3-acetate. Indole-3-acetaldehyde + NAD+ + H2O <=> Indole-3-acetate + NADH + H+ (R02678, EC 1.2.1.3). Catalysed by aldehyde dehydrogenase (NAD+): QLQ22_01205.
L-Tryptophan <=> Indolepyruvate. L-Tryptophan + H2O + Oxygen <=> Indolepyruvate + Ammonia + Hydrogen peroxide (R00677, EC 1.4.3.2). Catalysed by L-amino-acid oxidase: QLQ22_11480.
L-Formylkynurenine <=> Formylanthranilate. L-Formylkynurenine + H2O <=> Formylanthranilate + L-Alanine (R03936, EC 3.7.1.3). Catalysed by kynureninase: kynU.
Formylanthranilate <=> Anthranilate. Formylanthranilate + H2O <=> Formate + Anthranilate (R00988, EC 3.5.1.9). Catalysed by arylformamidase: kynB.
Anthranilate <=> L-Kynurenine. L-Kynurenine + H2O <=> Anthranilate + L-Alanine (R00987, EC 3.7.1.3). Catalysed by kynureninase: kynU.
Nicotinate D-ribonucleotide <=> Nicotinate D-ribonucleoside. Nicotinate D-ribonucleotide + H2O <=> Nicotinate D-ribonucleoside + Orthophosphate (R03346, EC 3.1.3.5). Catalysed by 2',3'-cyclic-nucleotide 2'-phosphodiesterase / 3'-nucleotidase / 5'-nucleotidase: QLQ22_03235.
Nicotinate D-ribonucleoside <=> Nicotinate. Nicotinate D-ribonucleoside + Orthophosphate <=> Nicotinate + alpha-D-Ribose 1-phosphate + H+ (R02295, EC 2.4.2.1). Catalysed by purine-nucleoside phosphorylase: QLQ22_17065; purine-nucleoside phosphorylase: deoD.
dGDP <=> dGTP. dGTP + Pyruvate <=> dGDP + Phosphoenolpyruvate (R01858, EC 2.7.1.40). Catalysed by pyruvate kinase: pyk.
dGDP <=> dGMP. ATP + dGMP <=> ADP + dGDP (R02090, EC 2.7.4.8). Catalysed by guanylate kinase: gmk.
dCDP <=> dCMP. ATP + dCMP <=> ADP + dCDP (R01665, EC 2.7.4.25). Catalysed by CMP/dCMP kinase: cmk.
4-Methyl-2-oxopentanoate <=> L-Leucine. L-Leucine + H2O + NAD+ <=> 4-Methyl-2-oxopentanoate + Ammonia + NADH + H+ (R01088, EC 1.4.1.9). Catalysed by leucine dehydrogenase: bcd.
Links Enzyme N6-(lipoyl)lysine + 4-Methyl-2-oxopentanoate and [Dihydrolipoyllysine-residue (2-methylpropanoyl)transferase] S-(3-methylbutanoyl)dihydrolipoyllysine. 4-Methyl-2-oxopentanoate + Enzyme N6-(lipoyl)lysine <=> [Dihydrolipoyllysine-residue (2-methylpropanoyl)transferase] S-(3-methylbutanoyl)dihydrolipoyllysine + CO2 (R01702, EC 1.2.4.4). Catalysed by 2-oxoisovalerate dehydrogenase E1 component subunit alpha: QLQ22_17385.
L-Alanine <=> Pyruvate. L-Alanine + NAD+ + H2O <=> Pyruvate + Ammonia + NADH + H+ (R00396, EC 1.4.1.1). Catalysed by alanine dehydrogenase: ald (QLQ22_19270), ald (QLQ22_21495).
L-Alanine <=> D-Alanine (R00401, EC 5.1.1.1). Catalysed by alanine racemase: alr (QLQ22_01345).
Formate <=> CO2. Formate + NAD+ <=> H+ + CO2 + NADH (R00519, EC 1.17.1.9). Catalysed by formate dehydrogenase major subunit: fdhF (QLQ22_12880).
Formate <=> Oxalate. Oxalate <=> Formate + CO2 (R00522, EC 4.1.1.2). Catalysed by oxalate decarboxylase: QLQ22_15945.
D-Arginine <=> 5-Guanidino-2-oxopentanoate. D-Arginine + 2-Oxo acid <=> 5-Guanidino-2-oxopentanoate + D-Amino acid (R02924, EC 2.6.1.21). Catalysed by D-alanine transaminase: dat.
Indole <=> L-Tryptophan. L-Serine + Indole <=> L-Tryptophan + H2O (R00674, EC 4.2.1.20). Catalysed by tryptophan synthase alpha chain: trpA.
D-Gluconic acid <=> 6-Phospho-D-gluconate. ATP + D-Gluconic acid <=> ADP + 6-Phospho-D-gluconate (R01737, EC 2.7.1.12). Catalysed by gluconokinase: gntK (QLQ22_22395).
2-Dehydro-3-deoxy-D-gluconate <=> (4S)-4,6-Dihydroxy-2,5-dioxohexanoate. 2-Dehydro-3-deoxy-D-gluconate + NAD+ <=> (4S)-4,6-Dihydroxy-2,5-dioxohexanoate + NADH + H+ (R01542, EC 1.1.1.127). Catalysed by 2-dehydro-3-deoxy-D-gluconate 5-dehydrogenase: kduD (QLQ22_24500).
O-Phospho-L-serine <=> L-Cysteine. O-Phospho-L-serine + Hydrogen sulfide <=> L-Cysteine + Orthophosphate (R07274, EC 2.5.1.47). Catalysed by cysteine synthase: cysK.
Thymidine <=> dTMP. dTMP + H2O <=> Thymidine + Orthophosphate (R01569, EC 3.1.3.5). Catalysed by 2',3'-cyclic-nucleotide 2'-phosphodiesterase / 3'-nucleotidase / 5'-nucleotidase: QLQ22_03235.
7,8-Diaminononanoate <=> 8-Amino-7-(carboxyamino)nonanoate. 7,8-Diaminononanoate + CO2 <=> 8-Amino-7-(carboxyamino)nonanoate (R12933, EC 6.3.3.3). Catalysed by dethiobiotin synthetase: bioD.
Maltose <=> D-Glucose. Maltose + H2O <=> 2 D-Glucose (R00028, EC 3.2.1.20). Catalysed by alpha-glucosidase: QLQ22_21070.
Reduced FMN <=> Dimethylbenzimidazole. Reduced FMN + Oxygen <=> Dimethylbenzimidazole + D-Erythrose 4-phosphate + H2O (R09083, EC 1.13.11.79). Catalysed by 5,6-dimethylbenzimidazole synthase: bluB (QLQ22_13765).
5-Oxoproline <=> L-Glutamate. ATP + 5-Oxoproline + 2 H2O <=> ADP + Orthophosphate + L-Glutamate (R00251, EC 3.5.2.9). Catalysed by 5-oxoprolinase (ATP-hydrolysing) subunit A: QLQ22_13065.
Propanoate <=> Propanoyl-CoA. ATP + Propanoate + CoA <=> AMP + Diphosphate + Propanoyl-CoA (R00925, EC 6.2.1.1). Catalysed by acetyl-CoA synthetase: QLQ22_19370, acsA.
D-Tagatose 6-phosphate <=> D-Tagatose 1,6-bisphosphate. D-Tagatose 6-phosphate + ATP <=> D-Tagatose 1,6-bisphosphate + ADP (R03236, EC 2.7.1.11). Catalysed by 6-phosphofructokinase 1: pfkA.
D-Tagatose 6-phosphate <=> D-Tagatose 1,6-bisphosphate. CTP + D-Tagatose 6-phosphate <=> CDP + D-Tagatose 1,6-bisphosphate (R03237, EC 2.7.1.11). Catalysed by 6-phosphofructokinase 1: pfkA.
D-Tagatose 6-phosphate <=> D-Tagatose 1,6-bisphosphate. UTP + D-Tagatose 6-phosphate <=> UDP + D-Tagatose 1,6-bisphosphate (R03238, EC 2.7.1.11). Catalysed by 6-phosphofructokinase 1: pfkA.
D-Tagatose 6-phosphate <=> D-Tagatose 1,6-bisphosphate. ITP + D-Tagatose 6-phosphate <=> IDP + D-Tagatose 1,6-bisphosphate (R03239, EC 2.7.1.11). Catalysed by 6-phosphofructokinase 1: pfkA.
4-Aminobutyraldehyde <=> 4-Aminobutanoate. 4-Aminobutyraldehyde + NADP+ + H2O <=> 4-Aminobutanoate + NADPH + H+ (R01986, EC 1.2.1.3). Catalysed by aldehyde dehydrogenase (NAD+): QLQ22_01205.
4-Aminobutyraldehyde <=> 4-Aminobutanoate. 4-Aminobutyraldehyde + NAD+ + H2O <=> 4-Aminobutanoate + NADH + H+ (R02549, EC 1.2.1.3). Catalysed by aldehyde dehydrogenase (NAD+): QLQ22_01205.
5-Hydroxy-N-formylkynurenine <=> 5-Hydroxykynurenine. 5-Hydroxy-N-formylkynurenine + H2O <=> 5-Hydroxykynurenine + Formate (R04911, EC 3.5.1.9). Catalysed by arylformamidase: kynB.
L-Glutamate 5-semialdehyde <=> L-Glutamate. L-Glutamate 5-semialdehyde + NAD+ + H2O <=> L-Glutamate + NADH + H+ (R00245, EC 1.2.1.88). Catalysed by 1-pyrroline-5-carboxylate dehydrogenase: pruA.
Raffinose <=> Sucrose. Raffinose + H2O <=> D-Galactose + Sucrose (R01103, EC 3.2.1.22). Catalysed by alpha-galactosidase: QLQ22_01930.
Melibiose <=> D-Glucose. Melibiose + H2O <=> D-Galactose + D-Glucose (R01101, EC 3.2.1.22). Catalysed by alpha-galactosidase: QLQ22_01930.
D-Gal alpha 1->6D-Gal alpha 1->6D-Glucose <=> D-Galactose. D-Gal alpha 1->6D-Gal alpha 1->6D-Glucose + H2O <=> D-Galactose + Melibiose (R05549, EC 3.2.1.22). Catalysed by alpha-galactosidase: QLQ22_01930.
Raffinose <=> Stachyose. Stachyose + H2O <=> Raffinose + D-Galactose (R03634, EC 3.2.1.22). Catalysed by alpha-galactosidase: QLQ22_01930.
sn-Glycerol 3-phosphate <=> Glycerone phosphate. sn-Glycerol 3-phosphate + NAD+ <=> Glycerone phosphate + NADH + H+ (R00842, EC 1.1.1.94). Catalysed by glycerol-3-phosphate dehydrogenase (NAD(P)+): QLQ22_16700.
sn-Glycerol 3-phosphate <=> Glycerone phosphate. sn-Glycerol 3-phosphate + NADP+ <=> Glycerone phosphate + NADPH + H+ (R00844, EC 1.1.1.94). Catalysed by glycerol-3-phosphate dehydrogenase (NAD(P)+): QLQ22_16700.
sn-Glycerol 3-phosphate <=> Glycerol. ATP + Glycerol <=> ADP + sn-Glycerol 3-phosphate (R00847, EC 2.7.1.30). Catalysed by glycerol kinase: glpK (QLQ22_04060).
sn-Glycerol 3-phosphate <=> 1-Acyl-sn-glycerol 3-phosphate. Acyl phosphate + sn-Glycerol 3-phosphate <=> 1-Acyl-sn-glycerol 3-phosphate + Orthophosphate (R12241, EC 2.3.1.275). Catalysed by acyl phosphate:glycerol-3-phosphate acyltransferase: plsY (QLQ22_12325).
Diglucosyldiacylglycerol <=> Glycerophosphoglycoglycerolipid. Phosphatidylglycerol + Diglucosyldiacylglycerol <=> 1,2-Diacyl-sn-glycerol + Glycerophosphoglycoglycerolipid (R05081, EC 2.7.8.20). Catalysed by lipoteichoic acid synthase: QLQ22_14115, QLQ22_14375.
alpha-Kojibiosyldiacylglycerol <=> Glycerophosphoglycoglycerolipid. Phosphatidylglycerol + alpha-Kojibiosyldiacylglycerol <=> 1,2-Diacyl-sn-glycerol + Glycerophosphoglycoglycerolipid (R10849, EC 2.7.8.20). Catalysed by lipoteichoic acid synthase: QLQ22_14115, QLQ22_14375.
N-Acetyl-D-glucosamine 6-phosphate <=> D-Glucosamine 6-phosphate. N-Acetyl-D-glucosamine 6-phosphate + H2O <=> D-Glucosamine 6-phosphate + Acetate (R02059, EC 3.5.1.25). Catalysed by N-acetylglucosamine-6-phosphate deacetylase: nagA (QLQ22_08390).
N-Acetyl-D-glucosamine 6-phosphate <=> N-Acetylmuramic acid 6-phosphate. (R)-Lactate + N-Acetyl-D-glucosamine 6-phosphate <=> N-Acetylmuramic acid 6-phosphate + H2O (R08555, EC 4.2.1.126). Catalysed by N-acetylmuramic acid 6-phosphate etherase: murQ (QLQ22_08405), murQ (QLQ22_08540).
Lactosylceramide <=> Globotriaosylceramide. H2O + Globotriaosylceramide <=> D-Galactose + Lactosylceramide (R05961, EC 3.2.1.22). Catalysed by alpha-galactosidase: QLQ22_01930.
CDP-diacylglycerol <=> Phosphatidylglycerophosphate. CDP-diacylglycerol + sn-Glycerol 3-phosphate <=> CMP + Phosphatidylglycerophosphate (R01801, EC 2.7.8.5). Catalysed by CDP-diacylglycerol---glycerol-3-phosphate 3-phosphatidyltransferase: pgsA (QLQ22_11385).
Cardiolipin <=> Phosphatidylglycerol. 2 Phosphatidylglycerol <=> Cardiolipin + Glycerol (R07390, EC 2.7.8.-). Catalysed by cardiolipin synthase A/B: cls (QLQ22_06030), cls (QLQ22_24200).
D-Ornithine <=> 5-Amino-2-oxopentanoic acid. D-Ornithine + 2-Oxo acid <=> 5-Amino-2-oxopentanoic acid + D-Amino acid (R02459, EC 2.6.1.21). Catalysed by D-alanine transaminase: dat.
4-Hydroxy-2-oxoglutarate <=> Glyoxylate. 4-Hydroxy-2-oxoglutarate <=> Pyruvate + Glyoxylate (R00470, EC 4.1.3.42). Catalysed by 2-dehydro-3-deoxyphosphogluconate aldolase / (4S)-4-hydroxy-2-oxoglutarate aldolase: QLQ22_02255.
L-Asparagine <=> L-Aspartate. L-Asparagine + H2O <=> L-Aspartate + Ammonia (R00485, EC 3.5.1.1). Catalysed by L-asparaginase: QLQ22_16775.
ITP <=> IDP. ATP + IDP <=> ADP + ITP (R00722, EC 2.7.4.6). Catalysed by nucleoside-diphosphate kinase: ndk.
D-Ribose <=> D-Ribose 5-phosphate. ATP + D-Ribose <=> ADP + D-Ribose 5-phosphate (R01051, EC 2.7.1.15). Catalysed by ribokinase: rbsK (QLQ22_04165).
Butanoylphosphate <=> Butanoyl-CoA. Butanoyl-CoA + Orthophosphate <=> CoA + Butanoylphosphate (R01174, EC 2.3.1.19). Catalysed by phosphate butyryltransferase: yqiS (QLQ22_17405).
2-Oxosuccinamate <=> Oxaloacetate. 2-Oxosuccinamate + H2O <=> Oxaloacetate + Ammonia (R00348, EC 3.5.1.3). Catalysed by omega-amidase: QLQ22_09010.
Acyl-[acyl-carrier protein] <=> trans-2,3-Dehydroacyl-[acyl-carrier protein]. Acyl-[acyl-carrier protein] + NADP+ <=> trans-2,3-Dehydroacyl-[acyl-carrier protein] + NADPH + H+ (R01404, EC 1.3.1.10, 1.3.1.104). Catalysed by enoyl-[acyl-carrier protein] reductase I: fabI; enoyl-[acyl-carrier protein] reductase III: fabL.
D-Xylose <=> D-Xylulose (R01432, EC 5.3.1.5). Catalysed by xylose isomerase: xylA.
Cob(I)alamin <=> Cobamide coenzyme. ATP + Cob(I)alamin <=> Triphosphate + Cobamide coenzyme (R01492, EC 2.5.1.17). Catalysed by cob(I)alamin adenosyltransferase: cobO.
Deoxycytidine <=> dCMP. dCMP + H2O <=> Deoxycytidine + Orthophosphate (R01664, EC 3.1.3.5). Catalysed by 2',3'-cyclic-nucleotide 2'-phosphodiesterase / 3'-nucleotidase / 5'-nucleotidase: QLQ22_03235.
Butanoylphosphate <=> Butanoic acid. ATP + Butanoic acid <=> ADP + Butanoylphosphate (R01688, EC 2.7.2.7). Catalysed by butyrate kinase: buk (QLQ22_17395).
O-Acetyl-L-homoserine <=> L-Homoserine. Acetyl-CoA + L-Homoserine <=> CoA + O-Acetyl-L-homoserine (R01776, EC 2.3.1.31). Catalysed by homoserine O-succinyltransferase/O-acetyltransferase: metA.
Imidazole-4-acetaldehyde <=> Imidazole-4-acetate. Imidazole-4-acetaldehyde + NAD+ + H2O <=> Imidazole-4-acetate + NADH + H+ (R04065, EC 1.2.1.3). Catalysed by aldehyde dehydrogenase (NAD+): QLQ22_01205.
(S)-Lactaldehyde <=> (S)-Lactate. (S)-Lactaldehyde + NAD+ + H2O <=> (S)-Lactate + NADH + H+ (R01446, EC 1.2.1.22). Catalysed by lactaldehyde dehydrogenase / glycolaldehyde dehydrogenase: aldA.
(S)-Lactaldehyde <=> Methylglyoxal. (S)-Lactaldehyde + NADP+ <=> Methylglyoxal + NADPH + H+ (R02260, EC 1.1.1.283). Catalysed by methylglyoxal/glyoxal reductase: QLQ22_07395, QLQ22_24485.
Nicotinamide-beta-riboside <=> Nicotinamide. Nicotinamide-beta-riboside + Orthophosphate <=> Nicotinamide + alpha-D-Ribose 1-phosphate (R02294, EC 2.4.2.1). Catalysed by purine-nucleoside phosphorylase: QLQ22_17065; purine-nucleoside phosphorylase: deoD.
Nicotinamide-beta-riboside <=> Nicotinamide D-ribonucleotide. Nicotinamide D-ribonucleotide + H2O <=> Nicotinamide-beta-riboside + Orthophosphate (R02323, EC 3.1.3.5). Catalysed by 2',3'-cyclic-nucleotide 2'-phosphodiesterase / 3'-nucleotidase / 5'-nucleotidase: QLQ22_03235.
Deoxyuridine <=> dUMP. dUMP + H2O <=> Deoxyuridine + Orthophosphate (R02102, EC 3.1.3.5). Catalysed by 2',3'-cyclic-nucleotide 2'-phosphodiesterase / 3'-nucleotidase / 5'-nucleotidase: QLQ22_03235.
Deoxyuridine <=> Uracil. Deoxyuridine + Orthophosphate <=> Uracil + 2-Deoxy-D-ribose 1-phosphate (R02484, EC 2.4.2.1). Catalysed by purine-nucleoside phosphorylase: QLQ22_17065; purine-nucleoside phosphorylase: deoD.
(R)-S-Lactoylglutathione <=> Methylglyoxal. (R)-S-Lactoylglutathione <=> Glutathione + Methylglyoxal (R02530, EC 4.4.1.5). Catalysed by lactoylglutathione lyase: QLQ22_15885.
2-Deoxy-D-ribose 1-phosphate <=> 2-Deoxy-D-ribose 5-phosphate (R02749, EC 5.4.2.7). Catalysed by phosphopentomutase: QLQ22_19470.
2-Deoxy-D-ribose 5-phosphate <=> D-Glyceraldehyde 3-phosphate. 2-Deoxy-D-ribose 5-phosphate <=> D-Glyceraldehyde 3-phosphate + Acetaldehyde (R01066, EC 4.1.2.4). Catalysed by deoxyribose-phosphate aldolase: deoC (QLQ22_18100).
2-Deoxy-D-ribose 5-phosphate <=> Deoxyribose. 2-Deoxy-D-ribose 5-phosphate + ADP <=> Deoxyribose + ATP (R02750, EC 2.7.1.15). Catalysed by ribokinase: rbsK.
3-Oxoacyl-[acyl-carrier protein] <=> (3R)-3-Hydroxyacyl-[acyl-carrier protein]. (3R)-3-Hydroxyacyl-[acyl-carrier protein] + NADP+ <=> 3-Oxoacyl-[acyl-carrier protein] + NADPH + H+ (R02767, EC 1.1.1.100). Catalysed by 3-oxoacyl-[acyl-carrier protein] reductase: QLQ22_11365, QLQ22_19275.
(3R)-3-Hydroxyacyl-[acyl-carrier protein] <=> trans-2,3-Dehydroacyl-[acyl-carrier protein]. (3R)-3-Hydroxyacyl-[acyl-carrier protein] <=> trans-2,3-Dehydroacyl-[acyl-carrier protein] + H2O (R10208, EC 4.2.1.59). Catalysed by 3-hydroxyacyl-[acyl-carrier-protein] dehydratase: fabZ.
UDP-N-acetylmuramoyl-L-alanine <=> UDP-N-acetylmuramoyl-L-alanyl-D-glutamate. ATP + UDP-N-acetylmuramoyl-L-alanine + D-Glutamate <=> ADP + Orthophosphate + UDP-N-acetylmuramoyl-L-alanyl-D-glutamate (R02783, EC 6.3.2.9). Catalysed by UDP-N-acetylmuramoylalanine--D-glutamate ligase: murD (QLQ22_10505).
UDP-N-acetylmuramoyl-L-alanyl-gamma-D-glutamyl-L-lysine <=> UDPMurNAc(oyl-L-Ala-D-gamma-Glu-L-Lys-D-Ala-D-Ala). ATP + UDP-N-acetylmuramoyl-L-alanyl-gamma-D-glutamyl-L-lysine + D-Alanyl-D-alanine <=> ADP + Orthophosphate + UDPMurNAc(oyl-L-Ala-D-gamma-Glu-L-Lys-D-Ala-D-Ala) (R04573, EC 6.3.2.10). Catalysed by UDP-N-acetylmuramoyl-tripeptide--D-alanyl-D-alanine ligase: murF.
UDPMurNAc(oyl-L-Ala-D-gamma-Glu-L-Lys-D-Ala-D-Ala) <=> MurAc(oyl-L-Ala-D-gamma-Glu-L-Lys-D-Ala-D-Ala)-diphospho-undecaprenol. UDPMurNAc(oyl-L-Ala-D-gamma-Glu-L-Lys-D-Ala-D-Ala) + di-trans,poly-cis-Undecaprenyl phosphate <=> UMP + MurAc(oyl-L-Ala-D-gamma-Glu-L-Lys-D-Ala-D-Ala)-diphospho-undecaprenol (R05629, EC 2.7.8.13). Catalysed by phospho-N-acetylmuramoyl-pentapeptide-transferase: mraY.
UDP-N-acetylmuramoyl-L-alanine <=> UDP-N-acetylmuramate. ATP + UDP-N-acetylmuramate + L-Alanine <=> ADP + Orthophosphate + UDP-N-acetylmuramoyl-L-alanine (R03193, EC 6.3.2.8). Catalysed by UDP-N-acetylmuramate--alanine ligase: murC (QLQ22_19580).
4-Trimethylammoniobutanal <=> 4-Trimethylammoniobutanoate. 4-Trimethylammoniobutanal + NAD+ + H2O <=> 4-Trimethylammoniobutanoate + NADH + H+ (R03283, EC 1.2.1.3). Catalysed by aldehyde dehydrogenase (NAD+): QLQ22_01205.
3-Hydroxyphenylacetate <=> 3,4-Dihydroxyphenylacetate. 3-Hydroxyphenylacetate + Oxygen + NADH + H+ <=> 3,4-Dihydroxyphenylacetate + NAD+ + H2O (R03299, EC 1.14.14.9). Catalysed by 4-hydroxyphenylacetate 3-monooxygenase: hpaB.
2',3'-Cyclic AMP <=> 3'-AMP. 2',3'-Cyclic AMP + H2O <=> 3'-AMP (R03537, EC 3.1.4.16). Catalysed by 2',3'-cyclic-nucleotide 2'-phosphodiesterase / 3'-nucleotidase / 5'-nucleotidase: QLQ22_03235.
3'-AMP <=> Adenosine. 3'-AMP + H2O <=> Adenosine + Orthophosphate (R01562, EC 3.1.3.6). Catalysed by 2',3'-cyclic-nucleotide 2'-phosphodiesterase / 3'-nucleotidase / 5'-nucleotidase: QLQ22_03235.
2',3'-Cyclic UMP <=> 3'-UMP. 2',3'-Cyclic UMP + H2O <=> 3'-UMP (R03538, EC 3.1.4.16). Catalysed by 2',3'-cyclic-nucleotide 2'-phosphodiesterase / 3'-nucleotidase / 5'-nucleotidase: QLQ22_03235.
3'-UMP <=> Uridine. 3'-UMP + H2O <=> Uridine + Orthophosphate (R01877, EC 3.1.3.6). Catalysed by 2',3'-cyclic-nucleotide 2'-phosphodiesterase / 3'-nucleotidase / 5'-nucleotidase: QLQ22_03235.
D-Allose 6-phosphate <=> D-Allulose 6-phosphate (R09030, EC 5.3.1.6). Catalysed by ribose 5-phosphate isomerase B: rpiB.
Selenophosphoric acid <=> L-Selenocysteinyl-tRNA(Sec). L-Seryl-tRNA(Sec) + Selenophosphoric acid <=> L-Selenocysteinyl-tRNA(Sec) + Orthophosphate (R08219, EC 2.9.1.1). Catalysed by L-seryl-tRNA(Ser) seleniumtransferase: QLQ22_02335.
Phylloquinone <=> Phylloquinol. Phylloquinone + NADH + H+ <=> Phylloquinol + NAD+ (R03816, EC 1.6.5.2). Catalysed by NAD(P)H dehydrogenase (quinone): wrbA.
Glutaminyl-tRNA <=> L-Glutamyl-tRNA(Gln). Glutaminyl-tRNA + L-Glutamate + Orthophosphate + ADP <=> L-Glutamyl-tRNA(Gln) + L-Glutamine + ATP + H2O (R03905, EC 6.3.5.7). Catalysed by aspartyl-tRNA(Asn)/glutamyl-tRNA(Gln) amidotransferase subunit A: gatA (QLQ22_01975); aspartyl-tRNA(Asn)/glutamyl-tRNA(Gln) amidotransferase subunit B: gatB (QLQ22_01980); aspartyl-tRNA(Asn)/glutamyl-tRNA(Gln) amidotransferase subunit C: gatC (QLQ22_01970).
L-Glutamyl-tRNA(Gln) <=> L-Glutamate. ATP + L-Glutamate + tRNA(Gln) <=> AMP + Diphosphate + L-Glutamyl-tRNA(Gln) (R03651, EC 6.1.1.24). Catalysed by nondiscriminating glutamyl-tRNA synthetase: gltX.
2',3'-Cyclic CMP <=> 3'-CMP. 2',3'-Cyclic CMP + H2O <=> 3'-CMP (R03929, EC 3.1.4.16). Catalysed by 2',3'-cyclic-nucleotide 2'-phosphodiesterase / 3'-nucleotidase / 5'-nucleotidase: QLQ22_03235.
3'-CMP <=> Cytidine. 3'-CMP + H2O <=> Cytidine + Orthophosphate (R02370, EC 3.1.3.6). Catalysed by 2',3'-cyclic-nucleotide 2'-phosphodiesterase / 3'-nucleotidase / 5'-nucleotidase: QLQ22_03235.
2-Aminoethylphosphonate <=> Phosphonoacetaldehyde. 2-Aminoethylphosphonate + Pyruvate <=> Phosphonoacetaldehyde + L-Alanine (R04152, EC 2.6.1.37). Catalysed by 2-aminoethylphosphonate-pyruvate transaminase: phnW (QLQ22_03035).
alpha-D-Galactosyl-(1->4)-beta-D-galactosyl-(1->4)-beta-D-glucosyl-(1<->1)-ceramide <=> Lactosylceramide. alpha-D-Galactosyl-(1->4)-beta-D-galactosyl-(1->4)-beta-D-glucosyl-(1<->1)-ceramide + H2O <=> D-Galactose + Lactosylceramide (R03618, EC 3.2.1.22). Catalysed by alpha-galactosidase: QLQ22_01930.
5-Hydroxyindoleacetaldehyde <=> 5-Hydroxyindoleacetate. 5-Hydroxyindoleacetaldehyde + NAD+ + H2O <=> 5-Hydroxyindoleacetate + H+ + NADH (R04903, EC 1.2.1.3). Catalysed by aldehyde dehydrogenase (NAD+): QLQ22_01205.
L-Selenocystathionine <=> Selenohomocysteine. L-Selenocystathionine + H2O <=> Selenohomocysteine + Ammonia + Pyruvate (R04941, EC 4.4.1.13). Catalysed by cysteine-S-conjugate beta-lyase: metC; cysteine-S-conjugate beta-lyase: QLQ22_21175.
Selenohomocysteine <=> L-Selenomethionine. Selenohomocysteine + 5-Methyltetrahydropteroyltri-L-glutamate <=> L-Selenomethionine + Tetrahydropteroyltri-L-glutamate (R09365, EC 2.1.1.13, 2.1.1.14). Catalysed by 5-methyltetrahydrofolate--homocysteine methyltransferase: metH; 5-methyltetrahydropteroyltriglutamate--homocysteine methyltransferase: metE.
L-Selenomethionine <=> Methaneselenol. L-Selenomethionine + H2O <=> Methaneselenol + Ammonia + 2-Oxobutanoate (R04770, EC 4.4.1.11). Catalysed by methionine-gamma-lyase: megL.
L-Selenomethionine <=> Selenomethionyl-tRNA(Met). ATP + L-Selenomethionine + tRNA(Met) <=> AMP + Diphosphate + Selenomethionyl-tRNA(Met) (R04773, EC 6.1.1.10). Catalysed by methionyl-tRNA synthetase: metG (QLQ22_00275).
2',3'-Cyclic GMP <=> Guanosine 3'-phosphate. 2',3'-Cyclic GMP + H2O <=> Guanosine 3'-phosphate (R05135, EC 3.1.4.16). Catalysed by 2',3'-cyclic-nucleotide 2'-phosphodiesterase / 3'-nucleotidase / 5'-nucleotidase: QLQ22_03235.
Guanosine 3'-phosphate <=> Guanosine. Guanosine 3'-phosphate + H2O <=> Guanosine + Orthophosphate (R02148, EC 3.1.3.6). Catalysed by 2',3'-cyclic-nucleotide 2'-phosphodiesterase / 3'-nucleotidase / 5'-nucleotidase: QLQ22_03235.
trans-3-Chloroacrylic acid <=> trans-3-Chloroallyl aldehyde. trans-3-Chloroallyl aldehyde + H2O <=> trans-3-Chloroacrylic acid + 2 H+ (R05237, EC 1.2.1.3). Catalysed by aldehyde dehydrogenase (NAD+): QLQ22_01205.
cis-3-Chloroacrylic acid <=> cis-3-Chloroallyl aldehyde. cis-3-Chloroallyl aldehyde + H2O <=> cis-3-Chloroacrylic acid + 2 H+ (R05238, EC 1.2.1.3). Catalysed by aldehyde dehydrogenase (NAD+): QLQ22_01205.
Chloroacetic acid <=> Chloroacetaldehyde. Chloroacetaldehyde + NAD+ + H2O <=> Chloroacetic acid + NADH + H+ (R05286, EC 1.2.1.3). Catalysed by aldehyde dehydrogenase (NAD+): QLQ22_01205.
1D-chiro-Inositol <=> 1-Keto-D-chiro-inositol. 1D-chiro-Inositol + NAD+ <=> 1-Keto-D-chiro-inositol + NADH + H+ (R09951, EC 1.1.1.369). Catalysed by myo-inositol 2-dehydrogenase / D-chiro-inositol 1-dehydrogenase: QLQ22_07760.
(S)-2-Aminobutanoate <=> 2-Oxobutanoate. (S)-2-Aminobutanoate + 2-Oxoglutarate <=> 2-Oxobutanoate + L-Glutamate (R10991, EC 2.6.1.42). Catalysed by branched-chain amino acid aminotransferase: ilvE.
Acyl-[acyl-carrier protein] <=> Acyl phosphate. Acyl-[acyl-carrier protein] + Orthophosphate <=> Acyl phosphate + Acyl-carrier protein (R12240, EC 2.3.1.274). Catalysed by phosphate acyltransferase: plsX (QLQ22_10855).
Acyl-[acyl-carrier protein] + Malonyl-[acyl-carrier protein] <=> 3-Oxoacyl-[acyl-carrier protein] + CO2 + Acyl-carrier protein (R02768, EC 2.3.1.179). Catalysed by 3-oxoacyl-[acyl-carrier-protein] synthase II: fabF.

Other genes on the map:
atpB (QLQ22_23945): F-type H+-transporting ATPase subunit a [K02108]
atpF (QLQ22_23935): F-type H+-transporting ATPase subunit b [K02109]
atpE (QLQ22_23940): F-type H+-transporting ATPase subunit c [K02110]
atpA (QLQ22_23925): F-type H+/Na+-transporting ATPase subunit alpha [K02111; EC 7.1.2.2, 7.2.2.1]
atpD (QLQ22_23915): F-type H+/Na+-transporting ATPase subunit beta [K02112; EC 7.1.2.2, 7.2.2.1]
atpG (QLQ22_23920): F-type H+-transporting ATPase subunit gamma [K02115]
ctaD (QLQ22_10295): cytochrome c oxidase subunit I [K02274; EC 7.1.1.9]
coxB (QLQ22_10290): cytochrome c oxidase subunit II [K02275; EC 7.1.1.9]
ctaE (QLQ22_10300): cytochrome c oxidase subunit III [K02276; EC 7.1.1.9]
ctaF (QLQ22_10305): cytochrome c oxidase subunit IV [K02277; EC 7.1.1.9]
qcrB (QLQ22_16545): quinol---cytochrome c reductase cytochrome b subunit, bacillus type [K03887; EC 7.1.1.8]
QLQ22_16540: c-type cytochrome [K03888; EC 7.1.1.8]

Modules complete in this genome:
Valine/isoleucine biosynthesis, pyruvate => valine / 2-oxobutanoate => isoleucine (M00019)
Cysteine biosynthesis, serine => cysteine (M00021)
Shikimate pathway, phosphoenolpyruvate + erythrose-4P => chorismate (M00022)
Riboflavin biosynthesis, plants and bacteria, GTP => riboflavin/FMN/FAD (M00125)
Histidine biosynthesis, PRPP => histidine (M00026)
Ornithine biosynthesis, glutamate => ornithine (M00028)
De novo purine biosynthesis, PRPP + glutamine => IMP (M00048)
Adenine ribonucleotide biosynthesis, IMP => ADP,ATP (M00049)
Guanine ribonucleotide biosynthesis, IMP => GDP,GTP (M00050)
Methionine salvage pathway (M00034)
beta-Oxidation, acyl-CoA synthesis (M00086)
Formaldehyde assimilation, ribulose monophosphate pathway (M00345)
Histidine degradation, histidine => N-formiminoglutamate => glutamate (M00045)
Citrate cycle, first carbon oxidation, oxaloacetate => 2-oxoglutarate (M00010)
Citrate cycle, second carbon oxidation, 2-oxoglutarate => oxaloacetate (M00011)
Glyoxylate cycle (M00012)
Glycolysis, core module involving three-carbon compounds (M00002)
Gluconeogenesis, oxaloacetate => fructose-6P (M00003)
Glycolysis (Embden-Meyerhof pathway), glucose => pyruvate (M00001)
Menaquinone biosynthesis, chorismate (+ polyprenyl-PP) => menaquinol (M00116)
Pantothenate biosynthesis, valine/L-aspartate => pantothenate (M00119)
Lysine biosynthesis, acetyl-DAP pathway, aspartate => lysine (M00525)
Pentose phosphate pathway, non-oxidative phase, fructose-6P => ribose-5P (M00007)
Citrate cycle (TCA cycle, Krebs cycle) (M00009)
Proline biosynthesis, glutamate => proline (M00015)
Coenzyme A biosynthesis, pantothenate => CoA (M00120)
C5 isoprenoid biosynthesis, non-mevalonate pathway (M00096)
Assimilatory sulfate reduction, sulfate => H2S (M00176)
Cytochrome bc1 complex respiratory unit (M00151)
Cytochrome c oxidase, prokaryotes (M00155)
UDP-Glc biosynthesis, Glc => UDP-Glc (M00549)
Galactose degradation, Leloir pathway, galactose => alpha-D-glucose-1P (M00632)
Cytochrome aa3-600 menaquinol oxidase (M00416)
Assimilatory nitrate reduction, nitrate => ammonia (M00531)
UDP-Gal biosynthesis, Gal => UDP-Gal (M00554)
Isoleucine biosynthesis, threonine => 2-oxobutanoate => isoleucine (M00570)
F-type ATPase, prokaryotes and chloroplasts (M00157)
Phosphate acetyltransferase-acetate kinase pathway, acetyl-CoA => acetate (M00579)
Pentose phosphate pathway, archaea, fructose-6P => ribose-5P (M00580)
Leucine biosynthesis, 2-oxoisovalerate => 2-oxoisocaproate (M00432)
Fatty acid biosynthesis, elongation (M00083)
CAM (Crassulacean acid metabolism), dark (M00168)
Phosphatidylcholine (PC) biosynthesis, PE => PC (M00091)
Phosphatidylethanolamine (PE) biosynthesis, PA => PS => PE (M00093)
Glycogen biosynthesis, glucose-1P => glycogen/starch (M00854)
Lipoic acid biosynthesis, animals and bacteria, octanoyl-ACP => dihydrolipoyl-H => dihydrolipoyl-E2 (M00883)
Proline metabolism (M00972)
UDP-GlcNAc biosynthesis, prokaryotes, Fru-6P => UDP-GlcNAc (M00909)
Pyridoxal phosphate biosynthesis, R5P + glyceraldehyde-3P + glutamine => pyridoxal-P (M00916)
Thiamine salvage pathway, HMP/HET => TMP (M00899)
UDP-MurNAc biosynthesis, Fru-6P => UDP-MurNAc (M00995)
PreQ1 biosynthesis, GTP => 7-Aminomethyl-7-deazaguanine (M00988)
UDP-ManNAcA biosynthesis, UDP-GlcNAc => UDP-ManNAcA (M01014)
